Organism: Bos taurus
Category: Metabolic

Description
A triglyceride (TG, triacylglycerol, TAG, or triacylglyceride) is an ester derived from glycerol and three fatty acids. Triglycerides are the main constituents of body fat in humans and other animals, as well as vegetable fat. They are also present in the blood to enable the bidirectional transference of adipose fat and blood glucose from the liver, and are a major component of human skin oils (Wikipedia). De novo biosynthesis of triglycerides is also known as the phosphatidic acid pathway, and it is mainly associated with the liver and adipose tissue. All membrane-localized enzymes are coloured dark green in the image. First, dihydroxyacetone phosphate (or glycerone phosphate) from glycolysis is used by the cytosolic enzyme glycerol-3-phosphate dehydrogenase [NAD(+)] to synthesize sn-glycerol 3-phosphate. Second, the mitochondrial outer membrane enzyme glycerol-3-phosphate acyltransferase esterifies an acyl-group to the sn-1 position of sn-glycerol 3-phosphate to form 1-acyl-sn-glycerol 3-phosphate (lysophosphatidic acid or LPA). The next three steps are localized to the endoplasmic reticulum membrane. The enzyme 1-acyl-sn-glycerol-3-phosphate acyltransferase converts LPA into phosphatidic acid (1,2-diacyl-sn-glycerol 3-phosphate) by esterifying an acyl-group to the sn-2 position of the glycerol backbone. Next, magnesium-dependent phosphatidate phosphatase catalyzes the conversion of phosphatidic acid into diacylglycerol. Last, the enzyme diacylglycerol O-acyltransferase synthesizes triacylglycerol from diacylglycerol and a fatty acyl-CoA.

Proteins
Glycerol-3-phosphate dehydrogenase [NAD(+)], cytoplasmic (GPD1, Q5EA88); Dihydroxyacetone phosphate acyltransferase (GNPAT, A4IF87); Lipin 1 (LPIN1, E1BPE8); Diacylglycerol O-acyltransferase 1 (DGAT1, Q8MK44); 1-acyl-sn-glycerol-3-phosphate acyltransferase alpha (AGPAT1, Q95JH2)

Metabolites
Coenzyme A; DG(18:0/18:1(11Z)/0:0); Dihydroxyacetone phosphate; Glycerol 3-phosphate; Hydrogen Ion; LPA(18:0/0:0); NAD; NADH; PA(18:0/18:1(11Z)); Phosphate; Stearoyl-CoA; TG(18:0/18:1(11Z)/18:3(6Z,9Z,12Z)); Water; cis-Vaccenoyl-CoA; gamma-Linolenoyl-CoA

Steps
1. NADH + Dihydroxyacetone phosphate + Hydrogen Ion => NAD + Glycerol 3-phosphate; catalysed by Glycerol-3-phosphate dehydrogenase [NAD(+)], cytoplasmic (GPD1)
2. Stearoyl-CoA + Glycerol 3-phosphate => Coenzyme A + LPA(18:0/0:0); catalysed by Dihydroxyacetone phosphate acyltransferase (GNPAT)
3. Transport: LPA(18:0/0:0) [Mitochondrial Outer Membrane] => LPA(18:0/0:0) [Endoplasmic Reticulum Membrane]
4. LPA(18:0/0:0) + cis-Vaccenoyl-CoA => Coenzyme A + PA(18:0/18:1(11Z)); catalysed by 1-acyl-sn-glycerol-3-phosphate acyltransferase alpha (AGPAT1)
5. Water + PA(18:0/18:1(11Z)) => DG(18:0/18:1(11Z)/0:0) + Phosphate; catalysed by Lipin 1 (LPIN1)
6. DG(18:0/18:1(11Z)/0:0) + gamma-Linolenoyl-CoA => Coenzyme A + TG(18:0/18:1(11Z)/18:3(6Z,9Z,12Z)); catalysed by Diacylglycerol O-acyltransferase 1 (DGAT1)

Linked pathways
Glycolysis via Dihydroxyacetone phosphate

Pathway: De Novo Triacylglycerol Biosynthesis TG(18:0/18:1(11Z)/18:3(6Z,9Z,12Z)) (SMP0074574, PW075590)